One subsystem of GCA_002222615.2 (dienerlab/2026_strain_course), a genome-scale metabolic model of an organism or community that the file does not name: 8 reactions and 8 genes.

1. ATP:L-aspartate 4-phosphotransferase, EC 2.7.2.4
   ATP + L-Aspartate <-> ADP + 4-Phospho-L-aspartate  (cytosol)
   Genes: CP022412_2_1277 or CP022412_2_2972

2. L-Aspartate-4-semialdehyde:NADP+ oxidoreductase (phosphorylating), EC 1.2.1.11
   Phosphate + NADP + L-Aspartate4-semialdehyde <-> H+ + NADPH + 4-Phospho-L-aspartate  (cytosol)
   Genes: CP022412_2_1019

3. L-Aspartate-4-semialdehyde hydro-lyase (adding pyruvate and cyclizing), EC 4.3.3.7
   Pyruvate + L-Aspartate4-semialdehyde -> H+ + H2O + (2S,4S)-4-Hydroxy-2,3,4,5-tetrahydrodipicolinate  (cytosol)
   Genes: CP022412_2_2702

4. 2,3,4,5-Tetrahydrodipicolinate:NAD+ oxidoreductase, EC 1.17.1.8
   H+ + NADH + (2S,4S)-4-Hydroxy-2,3,4,5-tetrahydrodipicolinate -> H2O + NAD + tetrahydrodipicolinate  (cytosol)

5. LL-2,6-diaminoheptanedioate:2-oxoglutarate aminotransferase, EC 2.6.1.83
   2-Oxoglutarate + LL-2,6-Diaminopimelate <-> H+ + H2O + L-Glutamate + tetrahydrodipicolinate  (cytosol)
   Genes: CP022412_2_1245 or CP022412_2_2822

6. 2,3,4,5-Tetrahydrodipicolinate:NADP+ oxidoreductase, EC 1.17.1.8
   H+ + NADPH + (2S,4S)-4-Hydroxy-2,3,4,5-tetrahydrodipicolinate -> H2O + NADP + tetrahydrodipicolinate  (cytosol)

7. LL-2,6-Diaminoheptanedioate 2-epimerase, EC 5.1.1.7
   LL-2,6-Diaminopimelate <-> meso-2,6-Diaminopimelate  (cytosol)
   Genes: CP022412_2_2821

8. meso-2,6-diaminoheptanedioate carboxy-lyase (L-lysine-forming), EC 4.1.1.20
   H+ + meso-2,6-Diaminopimelate -> CO2 + L-Lysine  (cytosol)
   Genes: CP022412_2_2971

Subsystem: L-lysine biosynthesis VI